One subsystem of Path2Models BMID000000142635, a genome-scale metabolic model of Mycoplasma gallisepticum NC06_2006.080-5-2P: 3 reactions and 2 genes.
The model assigns no subsystems; reactions are grouped by the KEGG pathway of their KEGG reaction, so a group may be only a fragment of its pathway. Arrows are two-way because the pipeline did not curate directions.

1. 5,10-Methylenetetrahydrofolate:glycine hydroxymethyltransferase, EC 2.1.2.1
   (6R)-5,10-methylenetetrahydrofolate + H2O + glycine <-> L-serine + (6S)-5,6,7,8-tetrahydrofolate  (intracellular)
   Genes: HFMG06NCA_2173

2. L-aspartate:ammonia ligase (AMP-forming), EC 6.3.1.1, 6.3.5.4
   H(+) + diphosphate(3-) + AMP + L-asparagine zwitterion <-> NH4(+) + ATP + L-aspartate(1-)  (intracellular)
   Genes: HFMG06NCA_4748

3. L-Asparagine amidohydrolase, EC 3.5.1.1, 3.5.1.38, 3.5.5.4
   NH4(+) + L-aspartate(1-) <-> L-asparagine zwitterion + H2O  (intracellular)
   Genes: HFMG06NCA_4748

Genes: HFMG06NCA_2173, HFMG06NCA_4748

Subsystem: Cyanoamino acid metabolism